Path2Models BMID000000140454: Cyanoamino acid metabolism
Organism: Bradyrhizobium japonicum (strain USDA 110)
13 reactions and 26 genes.
The model assigns no subsystems; reactions are grouped by the KEGG pathway of their KEGG reaction, so a group may be only a fragment of its pathway. Arrows are two-way because the pipeline did not curate directions.

1. 5,10-Methylenetetrahydrofolate:glycine hydroxymethyltransferase (MNXR2619_i), EC 2.1.2.1
   (6R)-5,10-methylenetetrahydrofolate + H2O + glycine <-> L-serine + (6S)-5,6,7,8-tetrahydrofolate  (intracellular)
   Genes: bll5033 or blr5751 or MetaCyc_GJEJ_5754_MONOMER or MetaCyc_GJEJ_5959_MONOMER or MetaCyc_GJEJ_5070_MONOMER

2. alpha-Aminopropiononitrile aminohydrolase (MNXR35865_i), EC 3.5.5.1
   H(+) + 2 H2O + alpha-aminopropionitrile <-> NH4(+) + alanine  (intracellular)
   Genes: blr3397

3. L-Asparagine amidohydrolase (MNXR842_i), EC 3.5.1.1, 3.5.1.38, 3.5.5.4
   NH4(+) + L-aspartate(1-) <-> L-asparagine zwitterion + H2O  (intracellular)
   Genes: bll4950 or bll6010 or blr6298 or MetaCyc_GJEJ_4986_MONOMER

4. L-aspartate:ammonia ligase (AMP-forming) (MNXR844_i), EC 6.3.1.1, 6.3.5.4
   H(+) + diphosphate(3-) + AMP + L-asparagine zwitterion <-> NH4(+) + ATP + L-aspartate(1-)  (intracellular)
   Genes: bll4950 or bll6010 or blr6298 or MetaCyc_GJEJ_6057_MONOMER or MetaCyc_GJEJ_6345_MONOMER

5. gamma-Amino-gamma-cyanobutanoate aminohydrolase (MNXR59296_i), EC 3.5.5.1
   2 H2O + gamma-Amino-gamma-cyanobutanoate <-> NH4(+) + glutamate(1-)  (intracellular)
   Genes: blr3397

6. Formamide amidohydrolase (MNXR2273_i), EC 3.5.1.49
   formamide + H2O <-> NH4(+) + formate  (intracellular)
   Genes: blr0972 or blr6144 or MetaCyc_GJEJ_6191_MONOMER

7. (5-Glutamyl)-peptide:amino-acid 5-glutamyltransferase (MNXR41383_i), EC 2.3.2.2
   H2O + gamma-Glutamyl-beta-cyanoalanine <-> H(+) + 3-cyano-L-alaninate + L-glutamate  (intracellular)
   Genes: bll2872 or bll8231 or blr0583 or blr2404 or blr7156

8. gamma-Glutamyl-beta-aminopropiononitrile amidohydrolase (MNXR59575_i), EC 2.3.2.2
   H2O + gamma-glutamyl-beta-aminopropiononitrile <-> β-aminopropionitrile + L-glutamate  (intracellular)
   Genes: bll2872 or bll8231 or blr0583 or blr2404 or blr7156

9. RXN-5341.c (MNXR22682_i), EC 3.2.1.21
   H2O + linamarin <-> beta-D-glucose + 2-hydroxy-2-methylpropanenitrile  (intracellular)
   Genes: bll6177 or blr1365 or blr4657 or MetaCyc_GJEJ_1378_MONOMER or MetaCyc_GJEJ_4690_MONOMER or MetaCyc_GJEJ_6224_MONOMER

10. RXN-9674.c (MNXR23958_i), EC 3.2.1.21
   beta-D-glucose + (2R)-2-hydroxy-2-methylbutanenitrile <-> lotaustralin + H2O  (intracellular)
   Genes: bll6177 or blr1365 or blr4657 or MetaCyc_GJEJ_1378_MONOMER or MetaCyc_GJEJ_4690_MONOMER or MetaCyc_GJEJ_6224_MONOMER

11. RXN-9588.c (MNXR12066_i), EC 3.2.1.-, 3.2.1.21
   H2O + dhurrin <-> beta-D-glucose + (S)-4-hydroxymandelonitrile  (intracellular)
   Genes: bll6177 or blr1365 or blr4657

12. amygdalin beta-glucosidase (MNXR8496_i), EC 3.2.1.117, 3.2.1.21
   H2O + (R)-amygdalin <-> (R)-prunasin + D-glucopyranose  (intracellular)
   Genes: bll6177 or blr1365 or blr4657

13. (R)-Prunasin beta-D-glucohydrolase (MNXR8497_i), EC 3.2.1.118, 3.2.1.21
   H2O + (R)-prunasin <-> mandelonitrile + D-glucopyranose  (intracellular)
   Genes: bll6177 or blr1365 or blr4657